Generated by homology with MetaCyc database (JunGeng/Microbiota-D3): pyrimidine deoxyribonucleotide phosphorylation
Organism: Parasutterella excrementihominis YIT 11859
4 reactions and 4 genes.

- ATP + dTMP => ADP + dTDP in the system. thymidylate kinase;dTMP kinase (EC 2.7.4.12, 2.7.4.13, 2.7.4.9), encoded by tmk [WP_008864576.1].
- ATP + dTDP => ADP + dTTP in the system. dTDP kinase (EC 2.7.4.6), encoded by ndk [WP_008811549.1] or adk [WP_008864831.1].
- ATP + dCMP => ADP + dCDP in the system. dCMP kinase (EC 2.7.4.25, 2.7.4.14, 2.7.4.13), encoded by cmk [WP_008810806.1].
- ATP + dCDP => ADP + dCTP in the system. dCDP kinase (EC 2.7.4.6), encoded by ndk [WP_008811549.1] or adk [WP_008864831.1].

Genes: tmk, ndk, adk, cmk